Cardiolipin Biosynthesis CL(a-13:0/a-13:0/a-13:0/i-21:0) (SMP0043677, PW044581)

Organism: Homo sapiens
Category: Metabolite Pathway / Disease

Reactions and transport
1. NADH + Dihydroxyacetone phosphate + Hydrogen Ion => NAD + Glycerol 3-phosphate; catalysed by Glycerol-3-phosphate dehydrogenase [NAD(+)], cytoplasmic (GPD1)
2. Anteisotridecanoyl-CoA + Glycerol 3-phosphate => Coenzyme A + LPA(a-13:0/0:0); catalysed by Glycerol-3-phosphate acyltransferase 1, mitochondrial (GPAM)
3. Anteisotridecanoyl-CoA + LPA(a-13:0/0:0) => Coenzyme A + PA(a-13:0/a-13:0); catalysed by 1-acyl-sn-glycerol-3-phosphate acyltransferase epsilon (AGPAT5)
4. Cytidine triphosphate + PA(a-13:0/a-13:0) => CDP-DG(a-13:0/a-13:0) + Pyrophosphate; catalysed by Phosphatidate cytidylyltransferase 2 (CDS2); EC 2.7.7.41
5. CDP-DG(a-13:0/a-13:0) + Glycerol 3-phosphate => Cytidine monophosphate + PGP(a-13:0/a-13:0); catalysed by CDP-diacylglycerol--glycerol-3-phosphate 3-phosphatidyltransferase, mitochondrial (PGS1); EC 2.7.8.5
6. Water + PGP(a-13:0/a-13:0) => Phosphate + PG(a-13:0/a-13:0); catalysed by Phosphatidylglycerophosphatase and protein-tyrosine phosphatase 1 (PTPMT1)
7. CDP-DG(a-13:0/i-21:0) + PG(a-13:0/a-13:0) => CL(a-13:0/a-13:0/a-13:0/i-21:0) + Cytidine monophosphate; catalysed by Cardiolipin synthase (CRLS1)

Linked pathways
Glycolysis via Dihydroxyacetone phosphate

Proteins
Phosphatidate cytidylyltransferase 2 (CDS2, O95674); Cardiolipin synthase (CRLS1, Q9UJA2); CDP-diacylglycerol--glycerol-3-phosphate 3-phosphatidyltransferase, mitochondrial (PGS1, Q32NB8); Glycerol-3-phosphate acyltransferase 1, mitochondrial (GPAM, Q9HCL2); Glycerol-3-phosphate dehydrogenase [NAD(+)], cytoplasmic (GPD1, P21695); Phosphatidylglycerophosphatase and protein-tyrosine phosphatase 1 (PTPMT1, Q8WUK0); 1-acyl-sn-glycerol-3-phosphate acyltransferase epsilon (AGPAT5, Q9NUQ2)

Metabolites
Anteisotridecanoyl-CoA; CDP-DG(a-13:0/a-13:0); CDP-DG(a-13:0/i-21:0); CL(a-13:0/a-13:0/a-13:0/i-21:0); Coenzyme A; Cytidine monophosphate; Cytidine triphosphate; Dihydroxyacetone phosphate; Glycerol 3-phosphate; Hydrogen Ion; LPA(a-13:0/0:0); NAD; NADH; PA(a-13:0/a-13:0); PG(a-13:0/a-13:0); PGP(a-13:0/a-13:0); Phosphate; Pyrophosphate; Water

Description
Cardiolipin (CL) is an important component of the inner mitochondrial membrane where it constitutes about 20% of the total lipid composition. It is essential for the optimal function of numerous enzymes that are involved in mitochondrial energy metabolism. (Wikipedia) Cardiolipin biosynthesis occurs mainly in the mitochondria, but there also exists an alternative synthesis route for CDP-diacylglycerol that takes place in the endoplasmic reticulum. This second route may supplement this pathway. All membrane-localized enzymes are coloured dark green in the image. First, dihydroxyacetone phosphate (or glycerone phosphate) from glycolysis is used by the cytosolic enzyme glycerol-3-phosphate dehydrogenase [NAD(+)] to synthesize sn-glycerol 3-phosphate. Second, the mitochondrial outer membrane enzyme glycerol-3-phosphate acyltransferase esterifies an acyl-group to the sn-1 position of sn-glycerol 3-phosphate to form 1-acyl-sn-glycerol 3-phosphate (lysophosphatidic acid or LPA). Third, the enzyme 1-acyl-sn-glycerol-3-phosphate acyltransferase converts LPA into phosphatidic acid (PA or 1,2-diacyl-sn-glycerol 3-phosphate) by esterifying an acyl-group to the sn-2 position of the glycerol backbone. PA is then transferred to the inner mitochondrial membrane to continue cardiolipin synthesis. Fourth, magnesium-dependent phosphatidate cytidylyltransferase catalyzes the conversion of PA into CDP-diacylglycerol. Fifth, CDP-diacylglycerol--glycerol-3-phosphate 3-phosphatidyltransferase synthesizes phosphatidylglycerophosphate (PGP). Sixth, phosphatidylglycerophosphatase and protein-tyrosine phosphatase dephosphorylates PGP to form phosphatidylglycerol (PG). Last, cardiolipin synthase catalyzes the synthesis of cardiolipin by transferring a phosphatidyl group from a second CDP-diacylglycerol to PG. It requires a divalent metal cation cofactor. Newly synthesized cardiolipins undergo remodeling, a process carried out by the enzyme tafazzin. A mutated tafazzin gene disrupts this post-synthetic remodeling and causes Barth syndrome (BTHS), an X-linked human disease (PMID: 16973164). BTHS patients seem to lack acyl specificity and consequently, many potential cardiolipin species can exist (PMID: 16226238).

References
PMID 16678169, PMID 21173190, PMID 22409430, PMID 18238778, PMID 16460752, PMID 24549054, PMID 7772607, PMID 14702039, PMID 17974005